Biotin metabolism in Sphingopyxis alaskensis (strain DSM 13593 / LMG 18877 / RB2256)
Subsystem of Path2Models BMID000000141512, a genome-scale metabolic model of Sphingopyxis alaskensis (strain DSM 13593 / LMG 18877 / RB2256). It holds 16 reactions and 12 genes.
The model assigns no subsystems; reactions are grouped by the KEGG pathway of their KEGG reaction, so a group may be only a fragment of its pathway. Arrows are two-way because the pipeline did not curate directions.

1. Biotinyl-5'-AMP:apo-[carboxylase] ligase (AMP-forming) (MNXR48741_i), EC 6.3.4.10, 6.3.4.11, 6.3.4.15, 6.3.4.9
   H(+) + AMP + Holo-[carboxylase] <-> biotinyl-5'-AMP + Apo-[carboxylase]  (intracellular)
   Genes: Sala_1295
   KEGG R05145

2. biotin:CoA ligase (AMP-forming) (MNXR934_i), EC 6.2.1.11, 6.3.4.10, 6.3.4.11, 6.3.4.15, 6.3.4.9
   H(+) + ATP + biotin <-> diphosphate(3-) + biotinyl-5'-AMP  (intracellular)
   Genes: Sala_1295
   KEGG R01074

3. 6-Carboxyhyxanoate:CoA ligase (AMP-forming) (MNXR1141_i), EC 6.2.1.14
   diphosphate(3-) + AMP + pimeloyl-CoA(5-) <-> CoA + pimelate(2-) + ATP  (intracellular)
   Genes: MetaCyc_GHHY_1487_MONOMER
   KEGG R03209

4. dethiobiotin:sulfur sulfurtransferase (MNXR59220_i), EC 2.8.1.6
   2 H(+) + dethiobiotin(1-) + 2 S-adenosyl-L-methionine + 2 e(-) + a sulfur acceptor <-> biotin + 2 5'-deoxyadenosine + 2 L-methionine zwitterion  (intracellular)
   Genes: Sala_1222
   KEGG R01078

5. 7,8-Diaminononanoate:carbon-dioxide cyclo-ligase (MNXR1455_i), EC 6.3.3.3
   3 H(+) + dethiobiotin(1-) + ADP + phosphate <-> 7,8-diaminononanoate cation + CO(2) + ATP  (intracellular)
   Genes: Sala_1474 or MetaCyc_GHHY_1488_MONOMER
   KEGG R03182

6. 6-Carboxyhexanoyl-CoA:L-alanine C-carboxyhexanoyltransferase (decarboxylating) (MNXR733_i), EC 2.3.1.47
   H(+) + L-alanine zwitterion + pimeloyl-CoA(5-) <-> 8-amino-7-oxononanoic acid zwitterion + CoA + CO(2)  (intracellular)
   Genes: Sala_1473 or MetaCyc_GHHY_1487_MONOMER
   KEGG R03210

7. S-Adenosyl-L-methionine:8-amino-7-oxononanoate aminotransferase (MNXR700_i), EC 2.6.1.62
   8-amino-7-oxononanoic acid zwitterion + S-adenosyl-L-methionine <-> 7,8-diaminononanoate cation + S-adenosyl-4-methylthio-2-oxobutanoate  (intracellular)
   Genes: Sala_1475 or MetaCyc_GHHY_1489_MONOMER
   KEGG R03231

8. RXN-11484.c (MNXR61376_i), EC 2.3.1.47
   8-amino-7-oxononanoic acid zwitterion + CO(2) + holo-[acyl-carrier protein] <-> Pimelyl-[acyl-carrier protein] + L-alanine zwitterion  (intracellular)
   Genes: Sala_1473
   KEGG R10124

9. glutaryl-[acp]-methyl-ester:malonyl-[acyl-carrier protein] C-acyltransferase (decarboxylating) (MNXR61371_i), EC 2.3.1.179, 2.3.1.41
   CO(2) + holo-[acyl-carrier protein] + 3-Ketopimeloyl-[acp] methyl ester <-> carboxyacetyl-[acyl-carrier protein] + Glutaryl-[acp] methyl ester  (intracellular)
   Genes: Sala_0281
   KEGG R10119

10. glutaryl-[acp]-methyl-ester:NADP+ oxidoreductase (MNXR61370_i), EC 1.3.1.10
   H(+) + NADPH + Enoylglutaryl-[acp] methyl ester <-> NADP(+) + Glutaryl-[acp] methyl ester  (intracellular)
   Genes: Sala_0657
   KEGG R10118

11. 3-hydroxyglutaryl-[acp]-methyl-ester:NADP+ oxidoreductase (MNXR61368_i), EC 1.1.1.100
   H(+) + NADPH + 3-Ketoglutaryl-[acp] methyl ester <-> NADP(+) + 3-Hydroxyglutaryl-[acp] methyl ester  (intracellular)
   Genes: Sala_1896
   KEGG R10116

12. 3-hydroxyglutaryl-[acp]-methyl-ester hydro-lyase (MNXR61369_i), EC 4.2.1.59
   H2O + Enoylglutaryl-[acp] methyl ester <-> 3-Hydroxyglutaryl-[acp] methyl ester  (intracellular)
   Genes: Sala_1950
   KEGG R10117

13. 3-hydroxypimeloyl-[acp]-methyl-ester:NADP+ oxidoreductase (MNXR61372_i), EC 1.1.1.100
   H(+) + NADPH + 3-Ketopimeloyl-[acp] methyl ester <-> NADP(+) + 3-Hydroxypimeloyl-[acp] methyl ester  (intracellular)
   Genes: Sala_1896
   KEGG R10120

14. 3-hydroxypimeloyl-[acp]-methyl-ester hydro-lyase (MNXR61373_i), EC 4.2.1.59
   H2O + Enoylpimeloyl-[acp] methyl ester <-> 3-Hydroxypimeloyl-[acp] methyl ester  (intracellular)
   Genes: Sala_1950
   KEGG R10121

15. pimelyl-[acyl-carrier protein]-methyl-ester:NADP+ oxidoreductase (MNXR61374_i), EC 1.3.1.10
   H(+) + NADPH + Enoylpimeloyl-[acp] methyl ester <-> Pimelyl-[acyl-carrier protein] methyl ester + NADP(+)  (intracellular)
   Genes: Sala_0657
   KEGG R10122

16. malonyl-[acyl-carrier protein]-methyl-ester:malonyl-[acyl-carrier protein] C-acyltransferase (MNXR61367_i), EC 2.3.1.179, 2.3.1.41
   CO(2) + holo-[acyl-carrier protein] + 3-Ketoglutaryl-[acp] methyl ester <-> carboxyacetyl-[acyl-carrier protein] + Malonyl-[acp] methyl ester  (intracellular)
   Genes: Sala_0281
   KEGG R10115

Genes: Sala_1295, Sala_1222, Sala_1474, MetaCyc_GHHY_1488_MONOMER, Sala_1475, MetaCyc_GHHY_1489_MONOMER, Sala_1473, MetaCyc_GHHY_1487_MONOMER, Sala_1896, Sala_1950, Sala_0657, Sala_0281